B_producta (DriesClose/Validation-PaRMMoSaHN): phosphatidylcholine biosynthesis III
Organism: an organism or community that the file does not name
3 reactions and 1 gene.

1. S-Adenosyl-L-methionine:ethanolamine-phosphate N-methyltransferase, EC 2.1.1.103
   S-Adenosyl-L-methionine + Phosphoethanolamine <=> H+ + S-Adenosyl-homocysteine + N-Methylethanolamine phosphate  (cytosol)
   Genes: OCPOBL_12775

2. S-Adenosyl-L-methionine:phosphodimethylethanolamine N-methyltransferase, EC 2.1.1.103
   H+ + S-Adenosyl-homocysteine + Phosphocholine => S-Adenosyl-L-methionine + Phosphodimethylethanolamine  (cytosol)
   Genes: OCPOBL_12775

3. S-Adenosyl-L-methionine:methylethanolamine phosphate N-methyltransferase, EC 2.1.1.103
   S-Adenosyl-L-methionine + N-Methylethanolamine phosphate => H+ + S-Adenosyl-homocysteine + Phosphodimethylethanolamine  (cytosol)
   Genes: OCPOBL_12775